One subsystem of 1918507.0 (lanl/friendlyNets), a genome-scale metabolic model of Candidatus Phosphitivorax anaerolimi: 4 reactions and 3 genes.
The model file names no subsystems; reactions are grouped by the subsystem or pathway that their identifiers have in BiGG, VMH, KEGG or MetaCyc, so a group may be only a fragment of its pathway.

1. UDP-N-acetylmuramoyl-L-alanyl-D-glutamate:(L)-meso-2,6-diaminoheptanedioate gamma-ligase (ADP-forming), EC 6.3.2.13
   meso-2,6-Diaminopimelate + UDP-N-acetylmuramoyl-L-alanyl-D-glutamate + ATP → UDP-N-acetylmuramoyl-L-alanyl-D-gamma-glutamyl-meso-2-6-diaminopimelate + ADP + Phosphate + H+  (cytosol)
   Genes: MDA3786030.1

2. UDP-N-acetylmuramoyl-L-alanyl-D-glutamyl-meso-2,6-diaminoheptanedioate:D-alanyl-D-alanine ligase(ADP-forming), EC 6.3.2.10, 6.3.2.15
   ATP + Ala-Ala + UDP-N-acetylmuramoyl-L-alanyl-D-gamma-glutamyl-meso-2-6-diaminopimelate → ADP + Phosphate + H+ + UDP-N-acetylmuramoyl-L-alanyl-D-glutamyl-6-carboxy-L-lysyl-D-alanyl- D-alanine  (cytosol)
   Genes: MDA3786031.1

3. acetyl-CoA:2-oxoglutarate C-acetyltransferase (thioester-hydrolysing, carboxymethyl forming), EC 2.3.3.14, 4.1.3.21
   H2O + Acetyl-CoA + 2-Oxoglutarate → Homocitrate + CoA + H+  (cytosol)
   Genes: MDA3785695.1

4. rxn03012, EC 3.5.99.-
   L-2-Amino-6-oxopimelate → tetrahydrodipicolinate + H2O + H+  (cytosol)

Genes: MDA3786030.1, MDA3786031.1, MDA3785695.1

Subsystem: Lysine biosynthesis